Cardiolipin Biosynthesis CL(18:0/18:0/18:1(11Z)/18:0) (SMP0078229, PW079245)

Organism: Bos taurus
Category: Metabolite Pathway / Metabolic
Propagated by homology from SMP0028031

Description:
Cardiolipin (CL) is an important component of the inner mitochondrial membrane where it constitutes about 20% of the total lipid composition. It is essential for the optimal function of numerous enzymes that are involved in mitochondrial energy metabolism. (Wikipedia) Cardiolipin biosynthesis occurs mainly in the mitochondria, but there also exists an alternative synthesis route for CDP-diacylglycerol that takes place in the endoplasmic reticulum. This second route may supplement this pathway. All membrane-localized enzymes are coloured dark green in the image. First, dihydroxyacetone phosphate (or glycerone phosphate) from glycolysis is used by the cytosolic enzyme glycerol-3-phosphate dehydrogenase [NAD(+)] to synthesize sn-glycerol 3-phosphate. Second, the mitochondrial outer membrane enzyme glycerol-3-phosphate acyltransferase esterifies an acyl-group to the sn-1 position of sn-glycerol 3-phosphate to form 1-acyl-sn-glycerol 3-phosphate (lysophosphatidic acid or LPA). Third, the enzyme 1-acyl-sn-glycerol-3-phosphate acyltransferase converts LPA into phosphatidic acid (PA or 1,2-diacyl-sn-glycerol 3-phosphate) by esterifying an acyl-group to the sn-2 position of the glycerol backbone. PA is then transferred to the inner mitochondrial membrane to continue cardiolipin synthesis. Fourth, magnesium-dependent phosphatidate cytidylyltransferase catalyzes the conversion of PA into CDP-diacylglycerol. Fifth, CDP-diacylglycerol--glycerol-3-phosphate 3-phosphatidyltransferase synthesizes phosphatidylglycerophosphate (PGP). Sixth, phosphatidylglycerophosphatase and protein-tyrosine phosphatase dephosphorylates PGP to form phosphatidylglycerol (PG). Last, cardiolipin synthase catalyzes the synthesis of cardiolipin by transferring a phosphatidyl group from a second CDP-diacylglycerol to PG. It requires a divalent metal cation cofactor.

Steps:
1. NADH + Dihydroxyacetone phosphate + Hydrogen Ion => NAD + Glycerol 3-phosphate; catalyst: Glycerol-3-phosphate dehydrogenase [NAD(+)], cytoplasmic (GPD1)
2. Stearoyl-CoA + Glycerol 3-phosphate => Coenzyme A + LPA(18:0/0:0); catalyst: Dihydroxyacetone phosphate acyltransferase (GNPAT)
3. Stearoyl-CoA + LPA(18:0/0:0) => Coenzyme A + PA(18:0/18:0); catalyst: 1-acyl-sn-glycerol-3-phosphate acyltransferase delta (AGPAT4)
4. Transport: PA(18:0/18:0) [Mitochondrial Outer Membrane] => PA(18:0/18:0) [Mitochondrial Inner Membrane]
5. Cytidine triphosphate + PA(18:0/18:0) => Pyrophosphate + CDP-DG(18:0/18:0); catalyst: Phosphatidate cytidylyltransferase 2 (CDS2); EC 2.7.7.41
6. CDP-DG(18:0/18:0) + Glycerol 3-phosphate => Cytidine monophosphate + PGP(18:0/18:0); catalyst: CDP-diacylglycerol--glycerol-3-phosphate 3-phosphatidyltransferase, mitochondrial (PGS1); EC 2.7.8.5
7. Water + PGP(18:0/18:0) => PG(18:0/18:0) + Phosphate; catalyst: Protein tyrosine phosphatase, mitochondrial 1 (PTPMT1)
8. PG(18:0/18:0) + CDP-DG(18:1(11Z)/18:0) => Cytidine monophosphate + CL(18:0/18:0/18:1(11Z)/18:0); catalyst: CRLS1 protein (CRLS1)

Linked pathways:
Glycolysis via Dihydroxyacetone phosphate

Proteins:
Glycerol-3-phosphate dehydrogenase [NAD(+)], cytoplasmic (GPD1, Q5EA88); Phosphatidate cytidylyltransferase 2 (CDS2, A0JNC1); Dihydroxyacetone phosphate acyltransferase (GNPAT, A4IF87); CDP-diacylglycerol--glycerol-3-phosphate 3-phosphatidyltransferase, mitochondrial (PGS1, Q2KJ28); CRLS1 protein (CRLS1, A5PJS7); Protein tyrosine phosphatase, mitochondrial 1 (PTPMT1, Q2NKZ7); 1-acyl-sn-glycerol-3-phosphate acyltransferase delta (AGPAT4, Q5E9R2)

Metabolites:
CDP-DG(18:0/18:0); CDP-DG(18:1(11Z)/18:0); CL(18:0/18:0/18:1(11Z)/18:0); Coenzyme A; Cytidine monophosphate; Cytidine triphosphate; Dihydroxyacetone phosphate; Glycerol 3-phosphate; Hydrogen Ion; LPA(18:0/0:0); NAD; NADH; PA(18:0/18:0); PG(18:0/18:0); PGP(18:0/18:0); Phosphate; Pyrophosphate; Stearoyl-CoA; Water

References:
PMID 22409430, PMID 16305752, PMID 19393038